A KEGG organism pathway
Organism: Haloarcula marismortui ATCC 43049 (Prokaryotes > Archaea > Methanobacteriota > Haloarcula)
Projected from a reference pathway through KEGG orthologs, so not all of it need apply to this organism.

## Interactions and regulation (reference wiring, genes placed by orthology)
- Orthophosphate is linked to the complex of pstB1/pstB2 + pstA2/pstA1 + pstC1/pstC2 + phoX/yqgG (relation type not given).
- Molybdate/Tungstate is linked to the complex of cysT1 + rrnAC1183 [wtpA] (relation type not given).
- Tungstate is linked to the complex of pstB3 + modB + rrnAC3267 [tupA] (relation type not given).
- Orthophosphoric monoester is linked to the complex of phnC2/phnC1 + phnE/phnD2/phnD1 + phnD1/phnD2 (relation type not given).
- Spermidine/Putrescine is linked to the complex of potA2/potA1 + potB2/potB1 + potC2/potC1 + potD2/potD1 (relation type not given).
- Thiamine is linked to the complex of potA3 + cysT2 + tppA (relation type not given).
- Fe3+ is linked to the complex of potA4 + sfuB + ibp (relation type not given).
- Heme is linked to the complex of trp-6 + ccmB + ccmC (relation type not given).
- Maltose/Maltodextrin is linked to msmX-1 group (msmX-1, msmK, msmX-2, ugpC1, ugpC3, ugpC2, ugpC) (relation type not given).
- Galactose oligosaccharide/Cyclomaltodextrin/Maltodextrin is linked to the complex of msmX-1 group + malG + malFG-6 + malE1 (relation type not given).
- L-Valine/L-Leucine/L-Isoleucine is linked to the complex of livF-5 group (livF-5, livF-6, livF-9, livF-7, livF-3, livF-8, livF-4, livF-2) + livG-6 group (livG-6, livG-10, livG-9, livG-2, livG-3, livG-8, livG-4, livG-5) + livH-9 group (livH-9, livM-7, livM-6, livM, livM-4, livM-2, livM-3, livM-5) + livH-5 group (livH-5, livH-6, livH-8, livH-9, livH-7, livH-2, livH-3, livH-4) + anf group (anf, livK-1, rrnAC2469 [livK], rrnB0228 [livK], rrnB0207 [livK]) (relation type not given).
- Melibiose/Raffinose/Isomaltotriose is linked to msmX-1 group (relation type not given).
- Mannitol/D-Sorbitol is linked to msmX-1 group (relation type not given).
- Urea is linked to the complex of livF-1 + livG-1 + livM-1 + livH-1 + livJ (relation type not given).
- Sucrose/Maltose/alpha,alpha-Trehalose is linked to msmX-1 group (relation type not given).
- alpha,alpha-Trehalose/Maltose is linked to the complex of malFG-4 + malFG-5 + rbsB-2 (relation type not given).
- Cellobiose is linked to msmX-1 group (relation type not given).
- alpha-1,5-L-Arabinobiose/alpha-1,5-L-Arabinotriose/alpha-1,5-L-Arabinotetraose is linked to msmX-1 group (relation type not given).
- Chitobiose is linked to msmX-1 group (relation type not given).
- D-Glucose/D-Mannose is linked to the complex of msmX-1 group + yurM + rrnAC0029 [gtsB] + rrnAC0915 [gtsA] (relation type not given).
- Adenosine/Inosine/Uridine is linked to the complex of yufN group (yufN, tmpC, bmp-1, bmp-2) + rbsC/rbsC-2 + rbsA + rbsC-4/rbsC-1 (relation type not given).
- Zinc cation is linked to the complex of zurA + zurM + ycdH (relation type not given).
- Cobalt ion is linked to the complex of cbiQ1 + cbiM + rrnAC2281 [cbiN] (relation type not given).
- Nickel is linked to the complex of cbiQ1 + cbiM (relation type not given).
- Biotin is linked to the complex of cbiQ2 + cbiO + bioY (relation type not given).
- Biotin is linked to bioY (relation type not given).
- sn-Glycerol 3-phosphate is linked to the complex of msmX-3 + ugpE + ugpA + ugpB (relation type not given).

## Genes
- rrnAC3267: molybdate transport protein [K05772]
- modB (rrnAC3266): molybdenum ABC transporter permease protein [K05773]
- pstB3 (rrnAC3265): phosphate ABC transporter ATP-binding protein [K06857; EC 7.3.2.6]
- rrnAC1183: unknown [K15495]
- cysT1 (rrnAC1184): sulfate transport system permease protein [K15496]
- ibp (rrnAC0906): iron-binding protein [K02012]
- sfuB (rrnAC0907): iron ABC transporter permease protein [K02011]
- potA4 (rrnAC0908): spermidine/putrescine ABC transporter ATP-binding protein [K02010; EC 7.2.2.7]
- tppA (rrnAC0147): thiamine-binding periplasmic protein precursor-like [K02064]
- cysT2 (rrnAC0146): sulfate transport system permease protein [K02063]
- potA3 (rrnAC0145): spermidine/putrescine ABC transporter ATP-binding protein [K02062; EC 7.6.2.15]
- potD2 (rrnAC2868): spermidine/putrescine ABC transporter spermidine/putrescine binding protein [K11069]
- potD1 (pNG7346): spermidine/putrescine transporter substrate binding protein [K11069]
- potC2 (rrnAC2873): spermidine/putrescine ABC transporter permease [K11070]
- potC1 (pNG7350): spermidine/putrescine ABC transporter permease protein [K11070]
- potB2 (rrnAC2872): spermidine/putrescine ABC transporter permease protein [K11071]
- potB1 (pNG7349): spermidine/putrescine ABC transporter permease protein [K11071]
- potA2 (rrnAC2870): spermidine/putrescine ABC transporter ATP-binding protein [K11072; EC 7.6.2.11]
- potA1 (pNG7347): putrescine ABC transporter ATP-binding protein [K11072; EC 7.6.2.11]
- msmX-1 (pNG7026): multiple sugar ABC transporter ATP-binding protein [K10112; EC 7.5.2.-]
- msmK (pNG7342): multiple sugar ABC transporter ATP-binding protein [K10112; EC 7.5.2.-]
- msmX-2 (rrnAC0920): sugar ABC transporter ATP-binding protein [K10112; EC 7.5.2.-]
- ugpC1 (rrnAC2352): sugar ABC transporter ATP-binding protein [K10112; EC 7.5.2.-]
- ugpC3 (rrnAC0031): sugar ABC transporter ATP-binding protein (UGPC) [K10112; EC 7.5.2.-]
- ugpC2 (rrnB0106): sugar ABC transporter ATP-binding subunit [K10112; EC 7.5.2.-]
- ugpC (rrnAC3194): Sn-glycerol-3-phosphate transport system ATP-binding [K10112; EC 7.5.2.-]
- malE1 (rrnAC2349): maltose ABC transporter maltose-binding protein [K15770]
- malFG-6 (rrnAC2347): ABC-type sugar transport systems permease components [K15771]
- malG (rrnAC2346): maltose ABC transporter permease protein [K15772]
- rbsB-2 (rrnAC0923): sugar ABC transporter substrate binding protein [K10236]
- malFG-5 (rrnAC0922): putative ABC transporter permease protein [K10237]
- malFG-4 (rrnAC0921): putative sugar ABC transporter permease protein [K10238]
- yufN (rrnAC2656): ABC transporter [K07335]
- tmpC (rrnAC2761): membrane lipoprotein tmpC precursor [K07335]
- bmp-1 (pNG7250): basic membrane protein [K07335]
- bmp-2 (pNG7251): basic membrane protein [K07335]
- rbsC-4 (rrnAC2653): sugar ABC transporter permease protein [K23535]
- rbsC-1 (pNG7253): sugar ABC transporter permease protein [K23535]
- rbsC (rrnAC2651): ribose ABC transporter permease [K23536]
- rbsC-2 (pNG7254): sugar ABC transporter permease protein [K23536]
- rbsA (pNG7252): ribose ABC transporter ATP-binding [K23537]
- rbsA (rrnAC2655): sugar ABC transporter ATP binding protein [K23537]
- rrnAC0915: unknown [K17315]
- rrnAC0029: sugar ABC transporter permease protein [K17316]
- yurM (rrnAC0030): ABC transporter permease protein [K17317]
- ugpB (rrnB0311): glycerol-3-phosphate-binding protein [K05813]
- ugpA (rrnB0312): ABC transporter permease protein [K05814]
- ugpE (rrnB0314): Sn-glycerol-3-phosphate transport system permease [K05815]
- msmX-3 (rrnB0315): sugar ABC transporter ATP-binding protein [K05816; EC 7.6.2.10]
- phoX (rrnAC1509): phosphate ABC transporter phosphate-binding protein [K02040]
- yqgG (rrnAC2149): phosphate ABC transporter binding [K02040]
- pstC1 (rrnAC1508): phosphate ABC transporter permease protein [K02037]
- pstC2 (rrnAC2148): phosphate ABC transporter permease protein [K02037]
- pstA2 (rrnAC1507): phosphate ABC transporter permease protein [K02038]
- pstA1 (rrnAC2147): phosphate ABC transporter permease protein [K02038]
- pstB1 (rrnAC1505): phosphate ABC transporter ATP-binding protein [K02036; EC 7.3.2.1]
- pstB2 (rrnAC2146): phosphate ABC transporter ATP-binding protein [K02036; EC 7.3.2.1]
- phnD1 (rrnB0319): ABC tranporter phosphate-binding protein [K02044]
- phnD2 (pNG7234): phosphate ABC transporter phosphate-binding protein [K02044]
- phnE (rrnB0321): phosphonates ABC tranporter permease protein [K02042]
- phnD2 (rrnB0322): phosphonates ABC transporter permease protein [K02042]
- phnD1 (pNG7231): phosphonates ABC transporter permease protein [K02042]
- phnC2 (rrnB0320): phosphonates ABC transporter ATP-binding protein [K02041; EC 7.3.2.2]
- phnC1 (pNG7233): phosphonate transporter ATP binding protein [K02041; EC 7.3.2.2]
- rrnAC2469: unknown [K01999]
- anf (rrnAC1987): ABC transporter substrate-binding protein [K01999]
- livK-1 (rrnAC0566): branched chain amino acid ABC transporter branched chain amino acid-binding protein [K01999]
- rrnB0228: unknown [K01999]
- rrnB0207: putative extracellular ligand binding protein [K01999]
- livH-5 (rrnAC1989): branched-chain amino acid ABC transporter permease protein [K01997]
- livH-6 (rrnAC2468): branched chain amino acid transporter permease protein [K01997]
- livH-8 (rrnB0205): branched-chain amino acid ABC transporter permease protein [K01997]
- livH-9 (rrnB0227): branched-chain amino acid ABC transporter permease protein [K01997, K01998]
- livH-7 (rrnAC3130): branched-chain amino acid ABC transporter permease protein [K01997]
- livH-2 (rrnAC0569): branched-chain amino acid ABC transporter permease protein [K01997]
- livH-3 (rrnAC0646): branched-chain amino acid ABC transporter permease protein [K01997]
- livH-4 (rrnAC0824): branched-chain amino acid ABC transporter permease protein [K01997]
- livM-7 (rrnB0204): high-affinity branched-chain amino acid transport protein [K01998]
- livM-6 (rrnAC3129): branched-chain amino acid ABC transporter permease protein [K01998]
- livM (rrnAC0825): high-affinity branched-chain amino acid transport protein [K01998]
- livM-4 (rrnAC1991): branched-chain amino acid ABC transporter permease protein [K01998]
- livM-2 (rrnAC0570): branched-chain amino acid ABC transporter permease protein [K01998]
- livM-3 (rrnAC0645): branched-chain amino acid ABC transporter permease protein [K01998]
- livM-5 (rrnAC2466): branched-chain amino acid ABC transporter permease protein [K01998]
- livG-6 (rrnAC2465): branched-chain amino acid ABC transporter ATP-binding protein [K01995]
- livG-10 (rrnB0225): branched-chain amino acid ABC transporter ATP-binding protein [K01995]
- livG-9 (rrnAC3128): branched-chain amino acid ABC transporter ATP-binding protein [K01995]
- livG-2 (rrnAC0567): branched-chain amino acid ABC transporter ATP-binding protein [K01995]
- livG-3 (rrnAC0642): branched-chain amino acid ABC transporter ATP-binding protein [K01995]
- livG-8 (rrnB0203): branched-chain amino acid ABC transporter ATP-binding protein [K01995]
- livG-4 (rrnAC0827): branched-chain amino acid ABC transporter ATP-binding protein [K01995]
- livG-5 (rrnAC1992): branched-chain amino acid ABC transporter ATP-binding protein [K01995]
- livF-5 (rrnAC1993): branched-chain amino acid ABC transporter ATP-binding protein [K01996]
- livF-6 (rrnAC2464): branched-chain amino acid ABC transporter ATP-binding protein [K01996]
- livF-9 (rrnB0224): branched-chain amino acid ABC transporter ATP-binding protein [K01996]
- livF-7 (rrnAC3127): branched-chain amino acid ABC transporter ATP-binding protein [K01996]
- livF-3 (rrnAC0641): branched-chain amino acid ABC transporter ATP-binding protein [K01996]
- livF-8 (rrnB0202): branched-chain amino acid ABC transporter ATP-binding protein [K01996]
- livF-4 (rrnAC0829): branched-chain amino acid ABC transporter ATP-binding protein [K01996]
- livF-2 (rrnAC0568): branched-chain amino acid ABC transporter ATP-binding protein [K01996]
- livJ (pNG7122): putative ABC transporter substrate-binding protein [K11959]
- livH-1 (pNG7121): branched-chain amino acid ABC transporter permease protein [K11960]
- livM-1 (pNG7120): branched-chain amino acid transport system / permease component [K11961]
- livG-1 (pNG7119): branched-chain amino acid ABC transporter ATP binding protein [K11962]
- livF-1 (pNG7118): branched-chain amino acid ABC transporter ATP-binding protein [K11963]
- ycdH (rrnAC0502): adhesion protein [K09815]
- zurM (rrnAC0500): ABC transporter permease protein [K09816]
- zurA (rrnAC0501): zinc uptake system ATP-binding protein ZurA [K09817; EC 7.2.2.20]
- rrnAC2281: unknown [K02009]
- cbiM (rrnAC2282): cobalamin biosynthesis protein CbiM [K02007]
- cbiQ1 (rrnAC2280): cobalt transport protein [K02008]
- bioY (rrnAC2420): dethiobiotin synthesis protein [K03523]
- cbiQ2 (rrnAC2417): cobalt transport protein [K16783]
- cbiO (rrnAC2418): cobalt transport ATP-binding protein [K16784; EC 7.6.2.-]
- ccmC (rrnAC1373): heme exporter protein C [K02195]
- ccmB (rrnAC1369): cytochrome C-type biogenesis protein heme exporter protein B [K02194]
- trp-6 (rrnAC1368): ABC transporter ATP-binding protein [K02193; EC 7.6.2.5]
- nosY1 (rrnAC0396): ABC-type transport system involved in multi-copper enzyme maturation permease component [K19341]
- pNG7148: unknown [K19341]
- nosF-1 (rrnAC0394): ABC transporter ATP-binding protein [K19340]
- drrA-2 (pNG7149): ABC transporter ATP-binding protein [K19340]
- nosD1 (pNG7150): copper-binding protein [K07218]
- msbA-1 (rrnAC0626): ABC transporter ATP-binding protein [K11085; EC 7.5.2.6]
- msbA-2 (rrnAC1042): ABC transporter ATP-binding protein [K11085; EC 7.5.2.6]
- trp-7 (rrnAC1570): ABC transporter ATP-binding protein [K11085; EC 7.5.2.6]

Name of this pathway: ABC transporters - Haloarcula marismortui ATCC 43049
KEGG pathway hma02010
Class: Environmental Information Processing > Membrane transport
